One subsystem of 77095.0 (lanl/friendlyNets), a genome-scale metabolic model of Segatella bryantii: 4 reactions and 3 genes.
The model file names no subsystems; reactions are grouped by the subsystem or pathway that their identifiers have in BiGG, VMH, KEGG or MetaCyc, so a group may be only a fragment of its pathway.

1. S-(hydroxymethyl)glutathione synthase, EC 4.4.1.22
   Formaldehyde + GSH <=> S-(Hydroxymethyl)glutathione  (cytosol)

2. ATP:D-fructose-6-phosphate 1-phosphotransferase, EC 2.7.1.11
   D-fructose-6-phosphate + ATP => D-fructose-1,6-bisphosphate + ADP + H+  (cytosol)
   Genes: UKK76792.1

3. D-Fructose-1,6-bisphosphate 1-phosphohydrolase, EC 3.1.3.11
   H2O + D-fructose-1,6-bisphosphate => Phosphate + D-fructose-6-phosphate  (cytosol)
   Genes: UKK76803.1

4. D-fructose-1,6-bisphosphate D-glyceraldehyde-3-phosphate-lyase (glycerone-phosphate-forming), EC 4.1.2.13
   D-fructose-1,6-bisphosphate <=> Glycerone-phosphate + Glyceraldehyde3-phosphate  (cytosol)
   Genes: UKK76055.1

Subsystem: Methane metabolism